A KEGG organism pathway
Organism: Sphingopyxis sp. OPL5 (Prokaryotes > Bacteria > Alphaproteobacteria > Sphingopyxis)
Derived from the reference map by orthology, which does not show that the pathway is active here.
Only part of this genome's gene assignments is listed here.

Reactions
cis-beta-D-Glucosyl-2-hydroxycinnamate => cis-2-Hydroxycinnamate. cis-beta-D-Glucosyl-2-hydroxycinnamate + H2O <=> cis-2-Hydroxycinnamate + D-Glucose (R04998, EC 3.2.1.21). Catalysed by beta-glucosidase: EEB18_022150.
3-Dehydroshikimate => 3,5-Dehydroshikimate. 3-Dehydroshikimate + NADP+ <=> 3,5-Dehydroshikimate + NADPH + H+ (R12885, EC 1.1.1.25). Catalysed by shikimate dehydrogenase: aroE (EEB18_010645).

This pathway is Biosynthesis of various plant secondary metabolites - Sphingopyxis sp. OPL5.
KEGG pathway spog00999
Class: Metabolism > Biosynthesis of other secondary metabolites
